Path2Models BMID000000140400: Propanoate metabolism
Organism: Eubacterium limosum (strain KIST612)
12 reactions and 25 genes.
The model assigns no subsystems; reactions are grouped by the KEGG pathway of their KEGG reaction, so a group may be only a fragment of its pathway. Arrows are two-way because the pipeline did not curate directions.

1. Acetyl-CoA:acetyl-CoA C-acetyltransferase, EC 2.3.1.16, 2.3.1.9
   CoA + acetoacetyl-CoA(4-) <=> 2 acetyl-CoA(4-)  (intracellular)
   Genes: ELI_0537

2. Acetyl-CoA:propanoate CoA-transferase, EC 2.8.3.1
   acetate + propionyl-CoA(4-) <=> acetyl-CoA(4-) + propionate  (intracellular)
   Genes: ELI_3772

3. Acetyl-CoA:carbon-dioxide ligase (ADP-forming), EC 6.4.1.2
   H(+) + malonyl-CoA(5-) + ADP + phosphate <=> acetyl-CoA(4-) + ATP + bicarbonate  (intracellular)
   Genes: ELI_1605 or ELI_1606 or ELI_1607 or ELI_1608

4. ATP:propanoate phosphotransferase, EC 2.7.2.1, 2.7.2.15
   ATP + propionate <=> propanoyl phosphate + ADP  (intracellular)
   Genes: ELI_2893

5. propanoyl-CoA:phosphate propanoyltransferase, EC 2.3.1.8, 2.3.1.n10
   CoA + propanoyl phosphate <=> propionyl-CoA(4-) + phosphate  (intracellular)
   Genes: ELI_2955 or ELI_4077

6. propanal:NAD+ oxidoreductase (CoA-acylating), EC 1.2.1.10, 1.2.1.27
   H(+) + NADH(2-) + propionyl-CoA(4-) <=> CoA + NAD(+) + propanal  (intracellular)
   Genes: ELI_4072

7. Propane-1,3-diol:NAD+ 1-oxidoreductase, EC 1.1.1.1, 1.1.1.202
   H(+) + NADH(2-) + propanal <=> propan-1-ol + NAD(+)  (intracellular)
   Genes: ELI_2746 or MetaCyc_GH0C_2742_MONOMER

8. Propane-1,2-diol:NAD+ oxidoreductase, EC 1.1.1.77
   H(+) + NADH(2-) + (S)-lactaldehyde <=> propane-1,2-diol + NAD(+)  (intracellular)
   Genes: ELI_1743

9. propane-1,2-diol hydro-lyase, EC 4.2.1.28
   H2O + propanal <=> propane-1,2-diol  (intracellular)
   Genes: ELI_4081 or ELI_4082 or ELI_4083

10. propanoyl-CoA:formate C-propanoyltransferase, EC 2.3.1.54
   formate + propionyl-CoA(4-) <=> CoA + 2-oxobutanoate  (intracellular)
   Genes: ELI_2493

11. 2-oxobutanoate:ferredoxin 2-oxidoreductase (CoA-propanoylating), EC 1.2.7.1, 1.2.7.2
   2 H(+) + CO(2) + 2 reduced ferredoxin + propionyl-CoA(4-) <=> CoA + 2-oxobutanoate + 2 oxidized ferredoxin  (intracellular)
   Genes: ELI_0277 or ELI_0278 or ELI_0279 or ELI_0280 or ELI_2787 or ELI_2788 or ELI_2789 or ELI_2790

12. lactoyl-CoA:propanoate CoA-transferase, EC 2.8.3.1
   (S)-lactate + propionyl-CoA(4-) <=> lactoyl-CoA(4-) + propionate  (intracellular)
   Genes: ELI_3772

Genes: ELI_0537, ELI_4081, ELI_4082, ELI_4083, ELI_2746, MetaCyc_GH0C_2742_MONOMER, ELI_4072, ELI_1743, ELI_3772, ELI_1605, ELI_1606, ELI_1607, ELI_1608, ELI_2955, ELI_4077, ELI_2493, ELI_2893, ELI_0277, ELI_0278, ELI_0279, ELI_0280, ELI_2787, ELI_2788, ELI_2789, ELI_2790